GCA_006742065.1 (dienerlab/2026_strain_course): folate polyglutamylation
Organism: an organism or community that the file does not name
7 reactions and 3 genes.

1. 7,8-dihydropteroate:L-glutamate ligase (ADP-forming) (rxn01603_c0), EC 6.3.2.12
   ATP + L-Glutamate + Dihydropteroate -> Phosphate + H+ + ADP + Dihydrofolate  (cytosol)
   Genes: AP019716_1_2252

2. Tetrahydrofolate:L-glutamate gamma-ligase (ADP-forming) (rxn00689_c0), EC 6.3.2.17
   ATP + L-Glutamate + Tetrahydrofolate -> Phosphate + H+ + ADP + THF-L-glutamate  (cytosol)
   Genes: AP019716_1_2252

3. Formate:tetrahydrofolate ligase (ADP-forming) (rxn00690_c0), EC 6.3.4.3
   ATP + Formate + Tetrahydrofolate -> Phosphate + ADP + 10-Formyltetrahydrofolate  (cytosol)
   Genes: AP019716_1_118

4. 10-Formyltetrahydrofolate:L-glutamate ligase (ADP-forming) (rxn01210_c0), EC 6.3.2.12
   ATP + L-Glutamate + 10-Formyltetrahydrofolate -> Phosphate + H+ + ADP + 10-Formyl-THF-L-glutamate  (cytosol)
   Genes: AP019716_1_2252

5. 10-Formyltetrahydrofolyl L-glutamate:L-glutamate gamma-ligase (ADP-forming) (rxn06882_c0), EC 6.3.2.17
   ATP + L-Glutamate + 10-Formyl-THF-L-glutamate -> Phosphate + H+ + ADP + 10-Formyl-THF-polyglutamate  (cytosol)
   Genes: AP019716_1_2252

6. 5,10-Methylenetetrahydrofolate:glycine hydroxymethyltransferase (rxn00692_c0), EC 2.1.2.1
   H2O + Glycine + 5-10-Methylenetetrahydrofolate <-> L-Serine + Tetrahydrofolate  (cytosol)
   Genes: AP019716_1_1331

7. 5,10-methylenetetrahydromethanopterin:glycine hydroxymethyltransferase (rxn15964_c0), EC 2.1.2.1
   L-Serine + H4MPT -> H2O + Glycine + 5,10-Methylenetetrahydromethanopterin  (cytosol)
   Genes: AP019716_1_1331 Closed in the default model.

Genes: AP019716_1_2252, AP019716_1_118, AP019716_1_1331